iCBI665 (maranasgroup/iCTH669): Glycine and Serine Metabolism
Organism: an organism or community that the file does not name
4 reactions and 5 genes.
The model file names no subsystems; reactions are grouped by the subsystem or pathway that their identifiers have in BiGG, VMH, KEGG or MetaCyc, so a group may be only a fragment of its pathway.

- Acetyl CoA + Glycine <-> L 2 Amino acetoacetate + CoA in the cytosol_0. Glycine C-acetyltransferase (EC 2.3.1.29), encoded by CLO1313_RS11210_CDS_1. KEGG R00371.
- Glycine + H2O + 5 10 Methylenetetrahydrofolate <-> L Serine + Tetrahydrofolate in the cytosol_0. Glycine hydroxymethyltransferase, reversible (EC 2.1.2.1), encoded by CLO1313_RS05865_CDS_1. Rhea 15481, 15482, 15483, 15484; KEGG R00945; MetaNetX MNXR2619.
- ATP + Glycerate -> 2 Phospho D glycerate + ADP + H plus in the cytosol_0. Glycerate kinase (EC 2.7.1.31, 2.7.1.-), encoded by CLO1313_RS11965_CDS_1. KEGG R08572.
- L Aspartate4 semialdehyde + H plus + NADH -> L Homoserine + NAD in the cytosol_0. Homoserine dehydrogenase  NADH   irreversible (EC 1.1.1.3), encoded by CLO1313_RS09815_CDS_1 or CLO1313_RS04475_CDS_1. Rhea 15757, 15758, 15759, 15760; KEGG R01773; MetaNetX MNXR3044.